Energy Production and Conversion in an organism or community that the file does not name
Subsystem of SRR9205705.asm1 (Gibbons-Lab/2021_microbiome_course_data), a genome-scale metabolic model of an organism or community that the file does not name. It holds 4 reactions and 3 genes.
The model file names no subsystems; reactions are grouped by the subsystem or pathway that their identifiers have in BiGG, VMH, KEGG or MetaCyc, so a group may be only a fragment of its pathway.

1. Acetyl-CoA synthetase
   Acetate + ATP + CoA → Acetyl-CoA + AMP + Diphosphate  (cytosol)
   Genes: k141_2_93

2. Phosphofructokinase (s7p)
   ATP + Sedoheptulose 7-phosphate → ADP + Sedoheptulose 1,7-bisphosphate + H+  (cytosol)
   Genes: k141_2_38

3. D-ribulokinase (reversible)
   ATP + D-Ribulose → ADP + D-Ribulose 5-phosphate + H+  (cytosol)

4. Succinate dehydrogenase dehydrogenase (menaquinone 8 as acceptor)
   FAD + 2 H+ + Menaquinone 7 + Succinate → FADH2 + Fumarate + Menaquinol 7  (cytosol)
   Genes: k141_2_25